AGORA2 Enterococcus faecium HM1072: NAD metabolism
Organism: Enterococcus faecium HM1072
10 reactions and 8 genes.

reaction | equation | compartment | EC | gene rule | PMID
NAD Kinase | ATP + NAD+ -> ADP + H+ + NADP+ | cytosol | 2.7.1.23 | SSM_RS06550 | -
NAD kinase (dTTP) | dTTP + NAD+ -> dTDP + H+ + NADP+ | cytosol | 2.7.1.23 | SSM_RS06550 | -
NADH peroxidase | Hydrogen peroxide + H+ + NADH -> 2 H2O + NAD+ | cytosol | - | SSM_RS05830 | -
Purine-Nucleoside Phosphorylase | phosphate + N-Ribosylnicotinamide <-> H+ + Nicotinamide + alpha-D-Ribose 1-phosphate | cytosol | 2.4.2.-, 2.4.2.1 | SSM_RS04270 or SSM_RS04275 | -
nicotinamidase | H2O + Nicotinamide -> Nicotinate + Ammonium | cytosol | 3.5.1.19 | SSM_RS13030 | -
NAPRTase | H+ + Nicotinate + 5-Phospho-alpha-D-ribose 1-diphosphate -> Nicotinate D-ribonucleotide + Diphosphate | cytosol | 2.4.2.11 | SSM_RS07205 | -
Nicotinate-Nucleotide Adenylyltransferase | ATP + H+ + Nicotinate D-ribonucleotide -> Deamino-NAD+ + Diphosphate | cytosol | 2.7.7.1, 2.7.7.18 | 1157487.3.1142_4.peg | -
NAD synthase (nh3) | ATP + Deamino-NAD+ + Ammonium -> AMP + H+ + NAD+ + Diphosphate | cytosol | 6.3.1.5, 6.3.5.1 | 1157487.3.494.peg | -
Nicotinate-nucleotide dimethylbenzimidazole phosphoribosyltransferase | 5,6-Dimethylbenzimidazole + Nicotinate D-ribonucleotide -> N1-(5-Phospho-alpha-D-ribosyl)-5,6-dimethylbenzimidazole + H+ + Nicotinate | cytosol | 2.4.2.21 | - | -
nucleotide phosphatase | H+ + Nicotinate + alpha-D-Ribose 1-phosphate <-> Nicotinate D-ribonucleoside + phosphate | cytosol | 2.4.2.1 | SSM_RS04275 or SSM_RS04270 | -